# Ascorbate and aldarate metabolism - Streptomyces sp. PBH53
KEGG pathway stpb00053
Organism: Streptomyces sp. PBH53 (Prokaryotes > Bacteria > Actinomycetota > Streptomyces)
Genes are placed on KEGG's reference pathway by orthology. The organism may not use every step.
Class: Metabolism > Carbohydrate metabolism

Reactions
UDP-glucose => UDP-glucuronate. UDP-glucose + H2O + 2 NAD+ <=> UDP-glucuronate + 2 NADH + 2 H+ (R00286, EC 1.1.1.22). Catalysed by UDPglucose 6-dehydrogenase: QR97_00430, QR97_30395.
GDP-mannose <=> GDP-L-galactose (R00889, EC 5.1.3.18). Catalysed by GDP-D-mannose 3', 5'-epimerase: QR97_38985.
L-Galactose => L-Galactono-1,4-lactone. L-Galactose + NAD+ <=> L-Galactono-1,4-lactone + NADH + H+ (R07675, EC 1.1.1.122). Catalysed by D-threo-aldose 1-dehydrogenase: QR97_00785, QR97_37910.
D-Glucuronolactone <=> D-Glucarate. D-Glucuronolactone + NAD+ + 2 H2O <=> D-Glucarate + NADH + H+ (R02957, EC 1.2.1.3). Catalysed by aldehyde dehydrogenase (NAD+): QR97_02460, QR97_05500, QR97_10305, QR97_13030, QR97_38165.
D-Glucarate <=> 5-Dehydro-4-deoxy-D-glucarate. D-Glucarate <=> 5-Dehydro-4-deoxy-D-glucarate + H2O (R02752, EC 4.2.1.40). Catalysed by glucarate dehydratase: QR97_08045.
5-Dehydro-4-deoxy-D-glucarate <=> 2,5-Dioxopentanoate. 5-Dehydro-4-deoxy-D-glucarate <=> 2,5-Dioxopentanoate + H2O + CO2 (R02279, EC 4.2.1.41). Catalysed by 5-dehydro-4-deoxyglucarate dehydratase: QR97_27695.
2,5-Dioxopentanoate <=> 2-Oxoglutarate. 2,5-Dioxopentanoate + NADP+ + H2O <=> 2-Oxoglutarate + NADPH + H+ (R00264, EC 1.2.1.3). Catalysed by aldehyde dehydrogenase (NAD+): QR97_02460, QR97_05500, QR97_10305, QR97_13030, QR97_38165.
D-Glucarate <=> 2-Dehydro-3-deoxy-D-glucarate. D-Glucarate <=> 2-Dehydro-3-deoxy-D-glucarate + H2O (R08056, EC 4.2.1.40). Catalysed by glucarate dehydratase: QR97_08045.
D-Galacturonate => D-Galactaro-1,5-lactone. D-Galacturonate + NAD+ <=> D-Galactaro-1,5-lactone + NADH + H+ (R10841, EC 1.1.1.203). Catalysed by uronate dehydrogenase: QR97_27690.
GDP-mannose <=> GDP-L-gulose (R07672, EC 5.1.3.18). Catalysed by GDP-D-mannose 3', 5'-epimerase: QR97_38985.
GDP-L-gulose <=> GDP-L-galactose (R07673, EC 5.1.3.-). Catalysed by GDP-D-mannose 3', 5'-epimerase: QR97_38985.
